Pyrimidine metabolism in Campylobacter fetus subsp. fetus 82-40
Subsystem of 360106.6 (emmamglass/PATHGENN), a genome-scale metabolic model of Campylobacter fetus subsp. fetus 82-40. It holds 43 reactions and 53 genes.
The model file names no subsystems; reactions are grouped by the subsystem or pathway that their identifiers have in BiGG, VMH, KEGG or MetaCyc, so a group may be only a fragment of its pathway.
The model names genes by KEGG entries, such as cff:CFF8240_0319. These are probably homologs, not this organism's own genes.

reaction | equation | compartment | EC | gene rule | PMID
rxn38060_c: CARBPSYN-RXN | H2CO3 + H2O + 2 ATP + L-Glutamine → Carbamoylphosphate + 2 ADP + Phosphate + L-Glutamate + 2 H+ | cytosol | 6.3.5.5 | haxi:HAALTHF_04080n or cff:CFF8240_0319 or cff:CFF8240_0647 or ctc:CTC_01706 or cff:CFF8240_0374 | -
rxn35448_c: ASPCARBTRANS-RXN | L-Aspartate + Carbamoylphosphate → N-Carbamoyl-L-aspartate + Phosphate + H+ | cytosol | 2.1.3.2 | cff:CFF8240_1475 | -
rxn35449_c: Dihydroorotase | H+ + N-Carbamoyl-L-aspartate ⇌ H2O + S-Dihydroorotate | cytosol | 3.5.2.3 | cff:CFF8240_1476 | -
rxn01361_c: (S)-Dihydroorotate:Nad+ Oxidoreductase | S-Dihydroorotate + NAD ⇌ Orotate + NADH + H+ | cytosol | 1.3.1.14, 1.3.3.2 | paa:Paes_0553 | -
rxn38243_c: OPRT | Orotidylic acid + PPi + H+ ⇌ PRPP + Orotate | cytosol | 2.4.2.10 | cff:CFF8240_1780 or acou:A5CBH24_14940 | -
rxn29942_c: UMP diphosphorylase | Uracil + PRPP → UMP + PPi + H+ | cytosol | 2.4.2.9 | cff:CFF8240_1559 | -
rxn31059_c: Rxnqt-4150 | H2O + UMP → Uridine + Phosphate | cytosol | 3.1.3.5 | cff:CFF8240_0325 or mdv:C5Q96_06450 or cff:CFF8240_1753 | -
rxn32095_c: Ump Kinase | ATP + H+ + UMP ⇌ ADP + UDP | cytosol | 2.7.4.14, 2.7.4.22, 2.7.4.4 | cff:CFF8240_1214 | -
rxn31423_c: (S)-dihydroorotate:quinone oxidoreductase | Chinone + S-Dihydroorotate ⇌ Quinol + Orotate | cytosol | 1.3.5.2 | cff:CFF8240_0786 | -
rxn05818_c: Deoxycytidine Triphosphate:Dna Deoxynucleotidyltransferase (Dna-Directed) | PPi → dCTP | cytosol | 2.7.7.7 | cff:CFF8240_0863 or cff:CFF8240_1130 or tba:TERMP_01623 or cff:CFF8240_0002 or eti:RSTT_250 or rgn:RGna_12450 or cff:CFF8240_1238 or mpz:Marpi_0070 or cff:CFF8240_0229 or cff:CFF8240_1423 or cff:CFF8240_1114 or rbar:AWN76_001780 | -
rxn32567_c: Dctp Deaminase | H2O + H+ + dCTP ⇌ dUTP + NH3 | cytosol | 3.5.4.13 | cff:CFF8240_1566 | -
rxn33340_c: Dudp Phosphotransferase | dUDP + ATP ⇌ ADP + dUTP | cytosol | 2.7.4.6 | cff:CFF8240_0233 | -
rxn32257_c: Dutp Pyrophosphatase | H2O + dUTP → PPi + 2 H+ + dUMP | cytosol | 3.6.1.19, 3.6.1.23 | cff:CFF8240_0274 | -
rxn29956_c: 5'-Nucleotidase (Dump) | dUMP + H2O → Deoxyuridine + Phosphate | cytosol | 3.1.3.5 | cff:CFF8240_0325 or fsa:C5Q98_00870 or mdv:C5Q96_06450 or cff:CFF8240_1753 | -
rxn30447_c: ATP:dUMP phosphotransferase | ATP + H+ + dUMP ⇌ ADP + dUDP | cytosol | 2.7.4.4, 2.7.4.9 | fri:FraEuI1c_0317 or cff:CFF8240_0893 | -
rxn30431_c: 2'-Deoxyuridine 5'-diphosphate:oxidized-thioredoxin | UDP + trdrd ⇌ H2O + dUDP + trdox | cytosol | 1.17.4.1 | fma:FMG_1316 or cff:CFF8240_1820 or cff:CFF8240_0029 | -
rxn32758_c: Thioredoxin Reductase (Nadph) | trdox + NADPH + H+ ⇌ trdrd + NADP | cytosol | 1.6.4.5, 1.8.1.9 | cff:CFF8240_0296 or txy:Thexy_0250 or mkn:MKAN_27165 or cff:CFF8240_0635 | -
rxn30430_c: 2'-Deoxycytidine diphosphate:oxidized-thioredoxin 2'-oxidoreductase | CDP + trdrd ⇌ H2O + dCDP + trdox | cytosol | 1.17.4.1 | fma:FMG_1316 or cff:CFF8240_1820 or cff:CFF8240_0029 | -
rxn32308_c: Dcdp Phosphotransferase | dCDP + ATP ⇌ ADP + dCTP | cytosol | 2.7.4.6 | cff:CFF8240_0233 | -
rxn04464_c: 5,10-Methylenetetrahydrofolate,Nadph:Dump C-Methyltransferase | 5-10-Methylenetetrahydrofolate + dUMP + FADH2 ⇌ FAD + Tetrahydrofolate + dTMP | cytosol | 2.1.1.148 | cff:CFF8240_1800 | -
rxn29955_c: 5'-nucleotidase (dTMP) | dTMP + H2O → Thymidine + Phosphate | cytosol | 3.1.3.35, 3.1.3.5 | cff:CFF8240_0325 or fsa:C5Q98_00870 or mdv:C5Q96_06450 or cff:CFF8240_1753 | -
rxn33672_c: Thymidylate Kinase | ATP + H+ + dTMP ⇌ ADP + dTDP | cytosol | 2.7.4.12, 2.7.4.13, 2.7.4.9 | fri:FraEuI1c_0317 or cff:CFF8240_0893 | -
rxn32898_c: Dtdp Phosphotransferase | dTDP + ATP ⇌ ADP + TTP | cytosol | 2.7.4.6 | cff:CFF8240_0233 | -
rxn05819_c: Deoxythymidine Triphosphate:Dna Deoxynucleotidyltransferase (Dna-Directed) | PPi → TTP | cytosol | 2.7.7.7 | cff:CFF8240_0863 or cff:CFF8240_1130 or tba:TERMP_01623 or cff:CFF8240_0002 or eti:RSTT_250 or rgn:RGna_12450 or cff:CFF8240_1238 or mpz:Marpi_0070 or cff:CFF8240_0229 or cff:CFF8240_1423 or cff:CFF8240_1114 or rbar:AWN76_001780 | -
rxn05848_c: UTP:RNA uridylyltransferase | PPi → UTP | cytosol | 2.7.7.48, 2.7.7.52, 2.7.7.6 | cff:CFF8240_1314 or cff:CFF8240_1213 or cff:CFF8240_1316 or cff:CFF8240_0059 | -
rxn33242_c: CTP synthase | H2O + ATP + L-Glutamine + UTP → ADP + Phosphate + L-Glutamate + CTP + 2 H+ | cytosol | 6.3.4.2 | hhm:BN341_18130 or cff:CFF8240_1754 | -
rxn00407_c: CTP aminohydrolase | H2O + CTP + H+ ⇌ NH3 + UTP | cytosol | 3.5.4.13 | cff:CFF8240_1566 | -
rxn32058_c: Utp:Ammonia Ligase (Adp-Forming) | ATP + NH3 + UTP → ADP + Phosphate + CTP + 2 H+ | cytosol | 6.3.4.2 | hhm:BN341_18130 or cff:CFF8240_1754 | -
rxn32981_c: ATP:CDP phosphotransferase | CDP + ATP ⇌ ADP + CTP | cytosol | 2.7.4.6 | cff:CFF8240_0233 | -
rxn00367_c: Ctp Diphosphohydrolase (Diphosphate-Forming) | CTP + H2O → PPi + CMP + 2 H+ | cytosol | 3.6.1.-, 3.6.1.65, 3.6.1.8 | nah:F5544_28270 | -
rxn33550_c: ATP:UDP phosphotransferase | ATP + UDP ⇌ ADP + UTP | cytosol | 2.7.4.6 | cff:CFF8240_0233 | -
rxn00463_c: Uridine triphosphate pyrophosphohydrolase | H2O + UTP → PPi + 2 H+ + UMP | cytosol | 3.6.1.19, 3.6.1.8 | nah:F5544_28270 | -
rxn05847_c: Ctp:Rna Cytidylyltransferase (Dna-Directed) | PPi → CTP | cytosol | 2.7.7.48, 2.7.7.6 | cff:CFF8240_1314 or cff:CFF8240_1213 or cff:CFF8240_1316 or cff:CFF8240_0059 | -
rxn01025_c: 5-Methylcytosine aminohydrolase | 5-Methylcytosine + H2O + H+ ⇌ Thymine + NH3 | cytosol | 3.5.4.1 | loki:Lokiarch_40350 | -
rxn00717_c: Cytosine aminohydrolase | Cytosine + H2O + H+ → NH3 + Uracil | cytosol | 3.5.4.1 | loki:Lokiarch_40350 | -
rxn00107_c: Atp:2'-Deoxy-5-Hydroxymethylcytidine-5'-Diphosphate Phosphotransferase | 2'-Deoxy-5-hydroxymethylcytidine-5'-diphosphate + ATP ⇌ 2'-Deoxy-5-hydroxymethylcytidine-5'-triphosphate + ADP | cytosol | 2.7.4.6 | cff:CFF8240_0233 | -
rxn29952_c: 5'-Nucleotidase (Dcmp) | dCMP + H2O → Deoxycytidine + Phosphate | cytosol | 3.1.3.-, 3.1.3.5 | cff:CFF8240_0325 or fsa:C5Q98_00870 or mdv:C5Q96_06450 or cff:CFF8240_1753 | -
rxn32982_c: Cytidine-5'-Monophosphate Phosphohydrolase | H2O + CMP → Cytidine + Phosphate | cytosol | 3.1.3.5, 3.1.3.91 | cff:CFF8240_0325 or mdv:C5Q96_06450 or cff:CFF8240_1753 | -
rxn16149_c: 3-Hydroxypropionate:Nadp+ Oxidoreductase | Hydracrylic acid + NADP ⇌ 3-Oxopropanoate + NADPH + H+ | cytosol | 1.1.1.-, 1.1.1.298 | cft:CFF04554_0975 | -
rxn29978_c: Udpglucose Pyrophosphohydrolase | H2O + UDP-glucose → Glucose-1-phosphate + 2 H+ + UMP | cytosol | 3.6.1.45, 3.6.1.8, 3.6.1.9 | nah:F5544_28270 | -
rxn38244_c: ODCase | H+ + Orotidylic acid → CO2 + UMP | cytosol | 4.1.1.23 | cff:CFF8240_1332 | -
rxn05843_c: Polyribonucleotide:Phosphate Uridylyltransferase | Phosphate → UDP | cytosol | 2.7.7.8 | cff:CFF8240_1257 | -
rxn05845_c: Polyribonucleotide:Phosphate Cytidylyltransferase | Phosphate → CDP | cytosol | 2.7.7.8 | cff:CFF8240_1257 | -